A KEGG organism pathway
Organism: Pseudoalteromonas sp. KAN5 (Prokaryotes > Bacteria > other Gammaproteobacteria > Pseudoalteromonas)
Projected from a reference pathway through KEGG orthologs, so not all of it need apply to this organism.
Only part of this genome's gene assignments is listed here.

Reactions:
epsilon-Caprolactone => 6-Hydroxyhexanoic acid. epsilon-Caprolactone + H2O <=> 6-Hydroxyhexanoic acid (R03751, EC 3.1.1.17). Catalysed by gluconolactonase: gnl (KAN5_14720).
5-Carboxy-2-pentenoyl-CoA => (3S)-3-Hydroxyadipyl-CoA. 5-Carboxy-2-pentenoyl-CoA + H2O <=> (3S)-3-Hydroxyadipyl-CoA (R06942, EC 4.2.1.17). Catalysed by 3-hydroxyacyl-CoA dehydrogenase / enoyl-CoA hydratase / 3-hydroxybutyryl-CoA epimerase: fadJ (KAN5_17380); 3-hydroxyacyl-CoA dehydrogenase / enoyl-CoA hydratase / 3-hydroxybutyryl-CoA epimerase / enoyl-CoA isomerase: fadB (KAN5_28000).
(3S)-3-Hydroxyadipyl-CoA => 3-Oxoadipyl-CoA. (3S)-3-Hydroxyadipyl-CoA + NAD+ <=> 3-Oxoadipyl-CoA + NADH + H+ (R06941, EC 1.1.1.35). Catalysed by 3-hydroxyacyl-CoA dehydrogenase / enoyl-CoA hydratase / 3-hydroxybutyryl-CoA epimerase: fadJ; 3-hydroxyacyl-CoA dehydrogenase / enoyl-CoA hydratase / 3-hydroxybutyryl-CoA epimerase / enoyl-CoA isomerase: fadB.

The pathway described above: Caprolactam degradation - Pseudoalteromonas sp. KAN5
KEGG pathway pska00930
Class: Metabolism > Xenobiotics biodegradation and metabolism
